Shewanella_SEED_model (YongNie-PKU/GSMM-models): Valine, leucine and isoleucine biosynthesis
Organism: an organism or community that the file does not name
7 reactions and 5 genes.
The model file names no subsystems; reactions are grouped by the subsystem or pathway that their identifiers have in BiGG, VMH, KEGG or MetaCyc, so a group may be only a fragment of its pathway.

1. acetyl CoA 3 methyl 2 oxobutanoate C acetyltransferase thioester hydrolysing carboxymethyl forming, EC 2.3.3.13, 4.1.3.12
   H2O + Acetyl-CoA + 3-Methyl-2-oxobutanoate -> CoA + H+ + 2-Isopropylmalate  (cytosol_0)
   Genes: ABI40652.1

2. 2-Isopropylmalate hydro-lyase, EC 4.2.1.33
   2-Isopropylmalate <-> H2O + 2-Isopropylmaleate  (cytosol_0)
   Genes: ABI40649.1 or ABI40650.1 or (ABI40649.1 and ABI40650.1)

3. 3-Isopropylmalate hydro-lyase, EC 4.2.1.33
   3-Isopropylmalate <-> H2O + 2-Isopropylmaleate  (cytosol_0)
   Genes: ABI40649.1 or ABI40650.1 or (ABI40650.1 and ABI40649.1)

4. 3-Isopropylmalate:NAD+ oxidoreductase, EC 1.1.1.85
   NAD + 3-Isopropylmalate <-> NADH + H+ + 2-isopropyl-3-oxosuccinate  (cytosol_0)
   Genes: ABI40651.1 or ABI40651.1

5. 2-Oxo-4-methyl-3-carboxypentanoate decarboxylation
   H+ + 2-isopropyl-3-oxosuccinate -> CO2 + 4MOP  (cytosol_0)
   Genes: ABI40651.1

6. 2 3 Dihydroxy 3 methylpentanoate hydro lyase, EC 4.2.1.9
   2,3-Dihydroxy-3-methylvalerate -> H2O + 3MOP  (cytosol_0)
   Genes: ABI37444.1

7. 2R 3S 3 methylmalate NAD plus oxidoreductase, EC 1.1.1.85
   NADH + CO2 + 2-Oxobutyrate <-> NAD + D-erythro-3-Methylmalate  (cytosol_0)
   Genes: ABI40651.1

Genes: ABI40652.1, ABI40649.1, ABI40650.1, ABI40651.1, ABI37444.1